Fatty acid activation (endoplasmic reticular) in Homo sapiens
Subsystem of blankName (saracardoso/Metabolic_Models), a genome-scale metabolic model of Homo sapiens. It holds 55 reactions and 11 genes.

1. MAR02942, EC 6.2.1.3
   AMP + lauroyl-CoA + PPi -> ATP + CoA + lauric acid  (endoplasmic reticulum)
   Genes: ACSL4 or ACSBG1 or ACSL3 or ACSBG2 or SLC27A2 or ACSL1 or ACSL6 or ACSL5 or MEIKIN Closed in the default model.

2. MAR02943, EC 6.2.1.3
   AMP + PPi + tridecanoyl-CoA -> ATP + CoA + tridecylic acid  (endoplasmic reticulum)
   Genes: ACSL4 or ACSBG1 or ACSL3 or ACSBG2 or SLC27A2 or ACSL1 or ACSL6 or ACSL5 or MEIKIN Closed in the default model.

3. MAR02944, EC 6.2.1.3
   AMP + myristoyl-CoA + PPi -> ATP + CoA + myristic acid  (endoplasmic reticulum)
   Genes: ACSL4 or ACSBG1 or ACSL3 or ACSBG2 or SLC27A2 or ACSL1 or ACSL6 or ACSL5 or MEIKIN Closed in the default model.

4. MAR02945, EC 6.2.1.3
   5-tetradecenoyl-CoA + AMP + PPi -> ATP + CoA + physeteric acid  (endoplasmic reticulum)
   Genes: ACSL4 or ACSBG1 or ACSL3 or ACSBG2 or SLC27A2 or ACSL1 or ACSL6 or ACSL5 or MEIKIN Closed in the default model.

5. MAR02946, EC 6.2.1.3
   (9E)-tetradecenoic acid + ATP + CoA -> (9E)-tetradecenoyl-CoA + AMP + PPi  (endoplasmic reticulum)
   Genes: ACSL4 or ACSBG1 or ACSL3 or ACSBG2 or SLC27A2 or ACSL1 or ACSL6 or ACSL5 or MEIKIN Closed in the default model.

6. MAR02947, EC 6.2.1.3
   (7Z)-tetradecenoic acid + ATP + CoA -> (7Z)-tetradecenoyl-CoA + AMP + PPi  (endoplasmic reticulum)
   Genes: ACSL4 or ACSBG1 or ACSL3 or ACSBG2 or SLC27A2 or ACSL1 or ACSL6 or ACSL5 or MEIKIN Closed in the default model.

7. MAR02948, EC 6.2.1.3
   AMP + pentadecanoyl-CoA + PPi -> ATP + CoA + pentadecylic acid  (endoplasmic reticulum)
   Genes: ACSL4 or ACSBG1 or ACSL3 or ACSBG2 or SLC27A2 or ACSL1 or ACSL6 or ACSL5 or MEIKIN Closed in the default model.

8. MAR02949, EC 6.2.1.3
   AMP + palmitoyl-CoA + PPi <-> ATP + CoA + palmitate  (endoplasmic reticulum)
   Genes: ACSL4 or ACSBG1 or ACSL3 or ACSBG2 or SLC27A2 or ACSL1 or ACSL6 or ACSL5 or MEIKIN
   Evidence: PMID 8584017, 10548543, 17379924, 17681178, 10548543
   KEGG R01280; MetaNetX MNXR99153

9. MAR02951, EC 6.2.1.3
   7-hexadecenoyl-CoA + AMP + PPi -> 7-palmitoleic acid + ATP + CoA  (endoplasmic reticulum)
   Genes: ACSL4 or ACSBG1 or ACSL3 or ACSBG2 or SLC27A2 or ACSL1 or ACSL6 or ACSL5 or MEIKIN Closed in the default model.

10. MAR02952, EC 6.2.1.3
   AMP + palmitoleoyl-CoA + PPi -> ATP + CoA + palmitolate  (endoplasmic reticulum)
   Genes: ACSL4 or ACSBG1 or ACSL3 or ACSBG2 or SLC27A2 or ACSL1 or ACSL6 or ACSL5 or MEIKIN
   Evidence: PMID 8584017, 9784915, 10479480
   MetaNetX MNXR99156 Closed in the default model.

11. MAR02954, EC 6.2.1.3
   AMP + heptadecanoyl-CoA + PPi -> ATP + CoA + margaric acid  (endoplasmic reticulum)
   Genes: ACSL4 or ACSBG1 or ACSL3 or ACSBG2 or SLC27A2 or ACSL1 or ACSL6 or ACSL5 or MEIKIN Closed in the default model.

12. MAR02955, EC 6.2.1.3
   (10Z)-heptadecenoic acid + ATP + CoA -> (10Z)-heptadecenoyl-CoA + AMP + PPi  (endoplasmic reticulum)
   Genes: ACSL4 or ACSBG1 or ACSL3 or ACSBG2 or SLC27A2 or ACSL1 or ACSL6 or ACSL5 or MEIKIN Closed in the default model.

13. MAR02956, EC 6.2.1.3
   9-heptadecenoyl-CoA + AMP + PPi -> 9-heptadecylenic acid + ATP + CoA  (endoplasmic reticulum)
   Genes: ACSL4 or ACSBG1 or ACSL3 or ACSBG2 or SLC27A2 or ACSL1 or ACSL6 or ACSL5 or MEIKIN Closed in the default model.

14. MAR02957, EC 6.2.1.3
   AMP + PPi + stearoyl-CoA -> ATP + CoA + stearate  (endoplasmic reticulum)
   Genes: ACSL4 or ACSBG1 or ACOT2 or ACSL3 or ACSBG2 or SLC27A2 or ACSL1 or ACSL6 or ACOT4 or ACSL5 or MEIKIN
   Evidence: PMID 8584017 Closed in the default model.

15. MAR02959, EC 6.2.1.3
   ATP + CoA + oleate -> AMP + oleoyl-CoA + PPi  (endoplasmic reticulum)
   Genes: ACSL4 or ACSBG1 or ACSL3 or ACSBG2 or SLC27A2 or ACSL1 or ACSL6 or ACSL5 or MEIKIN
   Evidence: PMID 8584017
   MetaNetX MNXR99168

16. MAR02961, EC 6.2.1.3
   (9E)-octadecenoyl-CoA + AMP + PPi -> ATP + CoA + elaidate  (endoplasmic reticulum)
   Genes: ACSL4 or ACSBG1 or ACSL3 or ACSBG2 or SLC27A2 or ACSL1 or ACSL6 or ACSL5 or MEIKIN Closed in the default model.

17. MAR02962, EC 6.2.1.3
   (13Z)-octadecenoic acid + ATP + CoA -> (13Z)-octadecenoyl-CoA + AMP + PPi  (endoplasmic reticulum)
   Genes: ACSL4 or ACSBG1 or ACSL3 or ACSBG2 or SLC27A2 or ACSL1 or ACSL6 or ACSL5 or MEIKIN Closed in the default model.

18. MAR02963, EC 6.2.1.3
   AMP + cis-vaccenoyl-CoA + PPi -> ATP + cis-vaccenic acid + CoA  (endoplasmic reticulum)
   Genes: ACSL4 or ACSBG1 or ACSL3 or ACSBG2 or SLC27A2 or ACSL1 or ACSL6 or ACSL5 or MEIKIN Closed in the default model.

19. MAR02964, EC 6.2.1.3
   (6Z,9Z)-octadecadienoic acid + ATP + CoA -> (6Z,9Z)-octadecadienoyl-CoA + AMP + PPi  (endoplasmic reticulum)
   Genes: ACSL4 or ACSBG1 or ACSL3 or ACSBG2 or SLC27A2 or ACSL1 or ACSL6 or ACSL5 or MEIKIN Closed in the default model.

20. MAR02965, EC 6.2.1.3
   AMP + nonadecanoyl-CoA + PPi -> ATP + CoA + nonadecylic acid  (endoplasmic reticulum)
   Genes: ACSL4 or ACSBG1 or ACSL3 or ACSBG2 or SLC27A2 or ACSL1 or ACSL6 or ACSL5 or MEIKIN Closed in the default model.

21. MAR02966, EC 6.2.1.3
   AMP + eicosanoyl-CoA + PPi -> ATP + CoA + eicosanoate  (endoplasmic reticulum)
   Genes: ACSL4 or ACSBG1 or ACSL3 or ACSBG2 or SLC27A2 or ACSL1 or ACSL6 or ACSL5 or MEIKIN
   Rhea 46211, 46208 Closed in the default model.

22. MAR02967, EC 6.2.1.3
   (11Z)-eicosenoyl-CoA + AMP + PPi -> ATP + cis-gondoic acid + CoA  (endoplasmic reticulum)
   Genes: ACSL4 or ACSBG1 or ACSL3 or ACSBG2 or SLC27A2 or ACSL1 or ACSL6 or ACSL5 or MEIKIN Closed in the default model.

23. MAR02968, EC 6.2.1.3
   (13Z)-eicosenoic acid + ATP + CoA -> (13Z)-eicosenoyl-CoA + AMP + PPi  (endoplasmic reticulum)
   Genes: ACSL4 or ACSBG1 or ACSL3 or ACSBG2 or SLC27A2 or ACSL1 or ACSL6 or ACSL5 or MEIKIN Closed in the default model.

24. MAR02969, EC 6.2.1.3
   9-eicosenoic acid + ATP + CoA -> 9-eicosenoyl-CoA + AMP + PPi  (endoplasmic reticulum)
   Genes: ACSL4 or ACSBG1 or ACSL3 or ACSBG2 or SLC27A2 or ACSL1 or ACSL6 or ACSL5 or MEIKIN Closed in the default model.

25. MAR02970, EC 6.2.1.3
   (8Z,11Z)-eicosadienoyl-CoA + AMP + PPi -> 8,11-eicosadienoic acid + ATP + CoA  (endoplasmic reticulum)
   Genes: ACSL4 or ACSBG1 or ACSL3 or ACSBG2 or SLC27A2 or ACSL1 or ACSL6 or ACSL5 or MEIKIN Closed in the default model.

26. MAR02971, EC 6.2.1.3
   (5Z,8Z,11Z)-eicosatrienoyl-CoA + AMP + PPi -> ATP + CoA + mead acid  (endoplasmic reticulum)
   Genes: ACSL4 or ACSBG1 or ACSL3 or ACSBG2 or SLC27A2 or ACSL1 or ACSL6 or ACSL5 or MEIKIN Closed in the default model.

27. MAR02972, EC 6.2.1.3
   AMP + heneicosanoyl-CoA + PPi -> ATP + CoA + henicosanoic acid  (endoplasmic reticulum)
   Genes: ACSL4 or ACSBG1 or ACSL3 or ACSBG2 or SLC27A2 or ACSL1 or ACSL6 or ACSL5 or MEIKIN Closed in the default model.

28. MAR02973, EC 6.2.1.3
   AMP + docosanoyl-CoA + PPi -> ATP + behenic acid + CoA  (endoplasmic reticulum)
   Genes: ACSL4 or ACSBG1 or ACSL3 or ACSBG2 or SLC27A2 or ACSL1 or ACSL6 or ACSL5 or MEIKIN Closed in the default model.

29. MAR02974, EC 6.2.1.3
   (13Z)-docosenoyl-CoA + AMP + PPi -> ATP + cis-erucic acid + CoA  (endoplasmic reticulum)
   Genes: ACSL4 or ACSBG1 or ACSL3 or ACSBG2 or SLC27A2 or ACSL1 or ACSL6 or ACSL5 or MEIKIN Closed in the default model.

30. MAR02975, EC 6.2.1.3
   (11Z)-docosenoyl-CoA + AMP + PPi -> ATP + cis-cetoleic acid + CoA  (endoplasmic reticulum)
   Genes: ACSL4 or ACSBG1 or ACSL3 or ACSBG2 or SLC27A2 or ACSL1 or ACSL6 or ACSL5 or MEIKIN Closed in the default model.

31. MAR02976, EC 6.2.1.3
   AMP + PPi + tricosanoyl-CoA -> ATP + CoA + tricosanoic acid  (endoplasmic reticulum)
   Genes: ACSL4 or ACSBG1 or ACSL3 or ACSBG2 or SLC27A2 or ACSL1 or ACSL6 or ACSL5 or MEIKIN Closed in the default model.

32. MAR02977, EC 6.2.1.3
   AMP + PPi + tetracosanoyl-CoA -> ATP + CoA + lignocerate  (endoplasmic reticulum)
   Genes: ACSL4 or ACSBG1 or ACSL3 or ACSBG2 or SLC27A2 or ACSL1 or ACSL6 or ACSL5 or MEIKIN Closed in the default model.

33. MAR02978, EC 6.2.1.3
   (15Z)-tetracosenoyl-CoA + AMP + PPi -> ATP + CoA + nervonic acid  (endoplasmic reticulum)
   Genes: ACSL4 or ACSBG1 or ACSL3 or ACSBG2 or SLC27A2 or ACSL1 or ACSL6 or ACSL5 or MEIKIN Closed in the default model.

34. MAR02979, EC 6.2.1.3
   AMP + hexacosanoyl-CoA + PPi -> ATP + cerotic acid + CoA  (endoplasmic reticulum)
   Genes: ACSL4 or ACSBG1 or ACSL3 or ACSBG2 or SLC27A2 or ACSL1 or ACSL6 or ACSL5 or MEIKIN Closed in the default model.

35. MAR02980, EC 6.2.1.3
   AMP + hexacosenoyl-CoA + PPi -> ATP + CoA + ximenic acid  (endoplasmic reticulum)
   Genes: ACSL4 or ACSBG1 or ACSL3 or ACSBG2 or SLC27A2 or ACSL1 or ACSL6 or ACSL5 or MEIKIN Closed in the default model.

36. MAR02981, EC 6.2.1.3
   AMP + linolenoyl-CoA + PPi -> ATP + CoA + linolenate  (endoplasmic reticulum)
   Genes: ACSL4 or ACSBG1 or ACSL3 or ACSBG2 or SLC27A2 or ACSL1 or ACSL6 or ACSL5 or MEIKIN Closed in the default model.

37. MAR02982, EC 6.2.1.3
   (6Z,9Z,12Z,15Z)-octadecatetraenoyl-CoA + AMP + PPi -> ATP + CoA + stearidonic acid  (endoplasmic reticulum)
   Genes: ACSL4 or ACSBG1 or ACSL3 or ACSBG2 or SLC27A2 or ACSL1 or ACSL6 or ACSL5 or MEIKIN Closed in the default model.

38. MAR02983, EC 6.2.1.3
   (8Z,11Z,14Z,17Z)-eicosatetraenoyl-CoA + AMP + PPi -> ATP + CoA + omega-3-arachidonic acid  (endoplasmic reticulum)
   Genes: ACSL4 or ACSBG1 or ACSL3 or ACSBG2 or SLC27A2 or ACSL1 or ACSL6 or ACSL5 or MEIKIN Closed in the default model.

39. MAR02984, EC 6.2.1.3
   (5Z,8Z,11Z,14Z,17Z)-eicosapentaenoyl-CoA + AMP + PPi -> ATP + CoA + EPA  (endoplasmic reticulum)
   Genes: ACSL4 or ACSBG1 or ACSL3 or ACSBG2 or SLC27A2 or ACSL1 or ACSL6 or ACSL5 or MEIKIN
   Evidence: PMID 10479480, 9784915, 10479480, 9784915 Closed in the default model.

40. MAR02985, EC 6.2.1.3
   (7Z,10Z,13Z,16Z,19Z)-docosapentaenoyl-CoA + AMP + PPi -> ATP + CoA + DPA  (endoplasmic reticulum)
   Genes: ACSL4 or ACSBG1 or ACSL3 or ACSBG2 or SLC27A2 or ACSL1 or ACSL6 or ACSL5 or MEIKIN Closed in the default model.

41. MAR02986, EC 6.2.1.3
   (9Z,12Z,15Z,18Z,21Z)-TPA + ATP + CoA -> (9Z,12Z,15Z,18Z,21Z)-tetracosapentaenoyl-CoA + AMP + PPi  (endoplasmic reticulum)
   Genes: ACSL4 or ACSBG1 or ACSL3 or ACSBG2 or SLC27A2 or ACSL1 or ACSL6 or ACSL5 or MEIKIN Closed in the default model.

42. MAR02987, EC 6.2.1.3
   (6Z,9Z,12Z,15Z,18Z,21Z)-THA + ATP + CoA -> (6Z,9Z,12Z,15Z,18Z,21Z)-tetracosahexaenoyl-CoA + AMP + PPi  (endoplasmic reticulum)
   Genes: ACSL4 or ACSBG1 or ACSL3 or ACSBG2 or SLC27A2 or ACSL1 or ACSL6 or ACSL5 or MEIKIN
   Evidence: PMID 9784915, 9784915 Closed in the default model.

43. MAR02988, EC 6.2.1.3
   (4Z,7Z,10Z,13Z,16Z,19Z)-docosahexaenoyl-CoA + AMP + PPi -> ATP + CoA + DHA  (endoplasmic reticulum)
   Genes: ACSL4 or ACSBG1 or ACSL3 or ACSBG2 or SLC27A2 or ACSL1 or ACSL6 or ACSL5 or MEIKIN Closed in the default model.

44. MAR02989, EC 6.2.1.3
   (11Z,14Z,17Z)-eicosatrienoic acid + ATP + CoA -> (11Z,14Z,17Z)-eicosatrienoyl-CoA + AMP + PPi  (endoplasmic reticulum)
   Genes: ACSL4 or ACSBG1 or ACSL3 or ACSBG2 or SLC27A2 or ACSL1 or ACSL6 or ACSL5 or MEIKIN Closed in the default model.

45. MAR02990, EC 6.2.1.3
   13,16,19-docosatrienoic acid + ATP + CoA -> 13,16,19-docosatrienoyl-CoA + AMP + PPi  (endoplasmic reticulum)
   Genes: ACSL4 or ACSBG1 or ACSL3 or ACSBG2 or SLC27A2 or ACSL1 or ACSL6 or ACSL5 or MEIKIN Closed in the default model.

46. MAR02991, EC 6.2.1.3
   AMP + linoleoyl-CoA + PPi -> ATP + CoA + linoleate  (endoplasmic reticulum)
   Genes: ACSL4 or ACSBG1 or ACSL3 or ACSBG2 or SLC27A2 or ACSL1 or ACSL6 or ACSL5 or MEIKIN
   Evidence: PMID 8584017 Closed in the default model.

47. MAR02992, EC 6.2.1.3
   AMP + gamma-linolenoyl-CoA + PPi -> ATP + CoA + gamma-linolenate  (endoplasmic reticulum)
   Genes: ACSL4 or ACSBG1 or ACSL3 or ACSBG2 or SLC27A2 or ACSL1 or ACSL6 or ACSL5 or MEIKIN
   Evidence: PMID 8584017
   MetaNetX MNXR99177 Closed in the default model.

48. MAR02994, EC 6.2.1.3
   AMP + dihomo-gamma-linolenoyl-CoA + PPi -> ATP + CoA + dihomo-gamma-linolenate  (endoplasmic reticulum)
   Genes: ACSL4 or ACSBG1 or ACSL3 or ACSBG2 or SLC27A2 or ACSL1 or ACSL6 or ACSL5 or MEIKIN Closed in the default model.

49. MAR02996, EC 6.2.1.3
   AMP + arachidonyl-CoA + PPi -> arachidonate + ATP + CoA  (endoplasmic reticulum)
   Genes: ACSL4 or ACSBG1 or ACSL3 or ACSBG2 or SLC27A2 or ACSL1 or ACSL6 or ACSL5 or MEIKIN
   Evidence: PMID 8584017, 12525535, 11889465
   KEGG R01598 Closed in the default model.

50. MAR02998, EC 6.2.1.3
   (7Z,10Z,13Z,16Z)-docosatetraenoyl-CoA + AMP + PPi -> adrenic acid + ATP + CoA  (endoplasmic reticulum)
   Genes: ACSL4 or ACSBG1 or ACSL3 or ACSBG2 or SLC27A2 or ACSL1 or ACSL6 or ACSL5 or MEIKIN Closed in the default model.

51. MAR02999, EC 6.2.1.3
   (9Z,12Z,15Z,18Z)-TTA + ATP + CoA -> (9Z,12Z,15Z,18Z)-tetracosatetraenoyl-CoA + AMP + PPi  (endoplasmic reticulum)
   Genes: ACSL4 or ACSBG1 or ACSL3 or ACSBG2 or SLC27A2 or ACSL1 or ACSL6 or ACSL5 or MEIKIN Closed in the default model.

52. MAR03000, EC 6.2.1.3
   (6Z,9Z,12Z,15Z,18Z)-TPA + ATP + CoA -> (6Z,9Z,12Z,15Z,18Z)-tetracosapentaenoyl-CoA + AMP + PPi  (endoplasmic reticulum)
   Genes: ACSL4 or ACSBG1 or ACSL3 or ACSBG2 or SLC27A2 or ACSL1 or ACSL6 or ACSL5 or MEIKIN
   Evidence: PMID 10479480, 9784915, 10479480, 9784915 Closed in the default model.

53. MAR03001, EC 6.2.1.3
   (4Z,7Z,10Z,13Z,16Z)-DPA + ATP + CoA -> (4Z,7Z,10Z,13Z,16Z)-docosapentaenoyl-CoA + AMP + PPi  (endoplasmic reticulum)
   Genes: ACSL4 or ACSBG1 or ACSL3 or ACSBG2 or SLC27A2 or ACSL1 or ACSL6 or ACSL5 or MEIKIN Closed in the default model.

54. MAR03002, EC 6.2.1.3
   (11Z,14Z)-eicosadienoic acid + ATP + CoA -> (11Z,14Z)-eicosadienoyl-CoA + AMP + PPi  (endoplasmic reticulum)
   Genes: ACSL4 or ACSBG1 or ACSL3 or ACSBG2 or SLC27A2 or ACSL1 or ACSL6 or ACSL5 or MEIKIN Closed in the default model.

55. MAR03003, EC 6.2.1.3
   (13Z,16Z)-docosadienoic acid + ATP + CoA -> (13Z,16Z)-docosadienoyl-CoA + AMP + PPi  (endoplasmic reticulum)
   Genes: ACSL4 or ACSBG1 or ACSL3 or ACSBG2 or SLC27A2 or ACSL1 or ACSL6 or ACSL5 or MEIKIN Closed in the default model.

Genes: ACSL4, ACSBG1, ACSL3, ACSBG2, SLC27A2, ACSL1, ACSL6, ACSL5, MEIKIN, ACOT2, ACOT4